Pathway: Biosynthesis of cofactors - Victivallales bacterium CCUG 44730
KEGG pathway vbc01240
Organism: Victivallales bacterium CCUG 44730 (Prokaryotes > Bacteria > Lentisphaerota > unclassified Victivallales)
Derived from the reference map by orthology, which does not show that the pathway is active here.
Class: Pathway map

Cobalamin biosynthesis, cobyrinate a,c-diamide => cobalamin (module M00122, complete in this genome):
1) Cob(II)yrinate a,c diamide => Adenosyl cobyrinate a,c diamide. 2 ATP + 2 Cob(II)yrinate a,c diamide + [Reduced NADPH---hemoprotein reductase] <=> 2 Triphosphate + 2 Adenosyl cobyrinate a,c diamide + [Oxidized NADPH---hemoprotein reductase] (R12184, EC 2.5.1.17). Catalysed by cob(I)alamin adenosyltransferase: C5Q97_14620.
2) Adenosyl cobyrinate a,c diamide => Adenosyl cobyrinate hexaamide. Adenosyl cobyrinate a,c diamide + 4 L-Glutamine + 4 ATP + 4 H2O <=> Adenosyl cobyrinate hexaamide + 4 L-Glutamate + 4 Orthophosphate + 4 ADP (R05225, EC 6.3.5.10). Catalysed by adenosylcobyric acid synthase: C5Q97_14615.
3) Adenosyl cobyrinate hexaamide => Adenosyl cobinamide. ATP + Adenosyl cobyrinate hexaamide + (R)-1-Aminopropan-2-ol <=> ADP + Orthophosphate + Adenosyl cobinamide (R07302, EC 6.3.1.10). Catalysed by adenosylcobinamide-phosphate synthase: cobD (C5Q97_14655).
4) Adenosyl cobinamide => Adenosyl cobinamide phosphate. Adenosyl cobinamide + ATP <=> Adenosyl cobinamide phosphate + ADP (R05221, EC 2.7.1.156). Catalysed by adenosylcobinamide kinase / adenosylcobinamide-phosphate guanylyltransferase: C5Q97_14665. Alternatively: Adenosyl cobinamide + GTP <=> Adenosyl cobinamide phosphate + GDP (R06558, EC 2.7.1.156). Catalysed by adenosylcobinamide kinase / adenosylcobinamide-phosphate guanylyltransferase: C5Q97_14665.
* Alternative to steps 3-4: Adenosyl cobyrinate hexaamide => Adenosyl cobinamide phosphate. Adenosyl cobyrinate hexaamide + D-1-Aminopropan-2-ol O-phosphate + ATP <=> Adenosyl cobinamide phosphate + ADP + Orthophosphate (R06529, EC 6.3.1.10). Catalysed by adenosylcobinamide-phosphate synthase: cobD.
5) Adenosyl cobinamide phosphate => Adenosine-GDP-cobinamide. Adenosyl cobinamide phosphate + GTP <=> Adenosine-GDP-cobinamide + Diphosphate (R05222, EC 2.7.7.62). Catalysed by adenosylcobinamide kinase / adenosylcobinamide-phosphate guanylyltransferase: C5Q97_14665.
6) New starting compound: Dimethylbenzimidazole => N1-(5-Phospho-alpha-D-ribosyl)-5,6-dimethylbenzimidazole. Nicotinate D-ribonucleotide + Dimethylbenzimidazole <=> Nicotinate + N1-(5-Phospho-alpha-D-ribosyl)-5,6-dimethylbenzimidazole + H+ (R04148, EC 2.4.2.21). Catalysed by nicotinate-nucleotide--dimethylbenzimidazole phosphoribosyltransferase: cobT (C5Q97_14670).
7) N1-(5-Phospho-alpha-D-ribosyl)-5,6-dimethylbenzimidazole => alpha-Ribazole. N1-(5-Phospho-alpha-D-ribosyl)-5,6-dimethylbenzimidazole + H2O <=> alpha-Ribazole + Orthophosphate (R04594, EC 3.1.3.73). Catalysed by alpha-ribazole phosphatase: C5Q97_14660.
8) Adenosine-GDP-cobinamide + alpha-Ribazole => Cobamide coenzyme. Cobamide coenzyme + GMP <=> Adenosine-GDP-cobinamide + alpha-Ribazole (R05223, EC 2.7.8.26). Catalysed by adenosylcobinamide-GDP ribazoletransferase: C5Q97_01035, cobS (C5Q97_14675).

Thiamine biosynthesis, prokaryotes, AIR (+ DXP/tyrosine) => TMP/TPP (module M00127, complete in this genome):
1) Sulfur-carrier protein => Adenylyl-[sulfur-carrier protein]. Sulfur-carrier protein + ATP <=> Adenylyl-[sulfur-carrier protein] + Diphosphate (R07459, EC 2.7.7.73). Catalysed by sulfur carrier protein ThiS adenylyltransferase: C5Q97_12485.
2) Adenylyl-[sulfur-carrier protein] => Thiocarboxy-[sulfur-carrier protein]. [Enzyme]-S-sulfanylcysteine + Adenylyl-[sulfur-carrier protein] + Reduced acceptor <=> AMP + Thiocarboxy-[sulfur-carrier protein] + [Enzyme]-cysteine + Acceptor (R07461, EC 2.8.1.4). Catalysed by tRNA uracil 4-sulfurtransferase: thiI (C5Q97_12880).
3) New starting compound: L-Tyrosine => Iminoglycine. L-Tyrosine + S-Adenosyl-L-methionine + Reduced acceptor <=> Iminoglycine + 4-Cresol + 5'-Deoxyadenosine + L-Methionine + Acceptor (R10246, EC 4.1.99.19). Catalysed by 2-iminoacetate synthase: hydG (C5Q97_06105), C5Q97_12495.
4) 1-Deoxy-D-xylulose 5-phosphate + Iminoglycine + Thiocarboxy-[sulfur-carrier protein] => 2-[(2R,5Z)-2-Carboxy-4-methylthiazol-5(2H)-ylidene]ethyl phosphate. 1-Deoxy-D-xylulose 5-phosphate + Iminoglycine + Thiocarboxy-[sulfur-carrier protein] <=> 2-[(2R,5Z)-2-Carboxy-4-methylthiazol-5(2H)-ylidene]ethyl phosphate + Sulfur-carrier protein + 2 H2O (R10247, EC 2.8.1.10). Catalysed by thiazole synthase: C5Q97_12490.
5) 2-[(2R,5Z)-2-Carboxy-4-methylthiazol-5(2H)-ylidene]ethyl phosphate => 2-(2-Carboxy-4-methylthiazol-5-yl)ethyl phosphate. Reaction R09977. No gene is listed for this step.
6) New starting compound: Aminoimidazole ribotide => 4-Amino-2-methyl-5-(phosphooxymethyl)pyrimidine. Aminoimidazole ribotide + S-Adenosyl-L-methionine <=> 4-Amino-2-methyl-5-(phosphooxymethyl)pyrimidine + 5'-Deoxyadenosine + L-Methionine + Formate + CO (R03472, EC 4.1.99.17). Catalysed by phosphomethylpyrimidine synthase: C5Q97_17135.
7) 4-Amino-2-methyl-5-(phosphooxymethyl)pyrimidine => 4-Amino-5-hydroxymethyl-2-methylpyrimidine diphosphate. ATP + 4-Amino-2-methyl-5-(phosphooxymethyl)pyrimidine <=> ADP + 4-Amino-5-hydroxymethyl-2-methylpyrimidine diphosphate (R04509, EC 2.7.4.7). Catalysed by hydroxymethylpyrimidine/phosphomethylpyrimidine kinase: thiD (C5Q97_19940).
8) 4-Amino-5-hydroxymethyl-2-methylpyrimidine diphosphate + 2-(2-Carboxy-4-methylthiazol-5-yl)ethyl phosphate => Thiamin monophosphate. 4-Amino-5-hydroxymethyl-2-methylpyrimidine diphosphate + 2-(2-Carboxy-4-methylthiazol-5-yl)ethyl phosphate <=> Thiamin monophosphate + Diphosphate + CO2 (R10712, EC 2.5.1.3). Catalysed by thiamine-phosphate pyrophosphorylase: thiE (C5Q97_02505).
9) Thiamin monophosphate => Thiamin diphosphate. ATP + Thiamin monophosphate <=> ADP + Thiamin diphosphate (R00617, EC 2.7.4.16). Catalysed by thiamine-monophosphate kinase: thiL (C5Q97_08385).

NAD biosynthesis, aspartate => quinolinate => NAD (module M00115, complete in this genome):
1) L-Aspartate => Iminoaspartate. L-Aspartate + Oxygen <=> Iminoaspartate + Hydrogen peroxide (R00481, EC 1.4.3.16). Catalysed by L-aspartate oxidase: C5Q97_21355.
2) Iminoaspartate => Quinolinate. Quinolinate + 2 H2O + Orthophosphate <=> Iminoaspartate + Glycerone phosphate (R04292, EC 2.5.1.72). Catalysed by quinolinate synthase: C5Q97_09630.
3) Quinolinate => Nicotinate D-ribonucleotide. Nicotinate D-ribonucleotide + Diphosphate + CO2 <=> Quinolinate + 5-Phospho-alpha-D-ribose 1-diphosphate (R03348, EC 2.4.2.19). Catalysed by nicotinate-nucleotide pyrophosphorylase (carboxylating): nadC (C5Q97_07190).
4) Nicotinate D-ribonucleotide => Deamino-NAD+. ATP + Nicotinate D-ribonucleotide <=> Diphosphate + Deamino-NAD+ (R03005, EC 2.7.7.18). Catalysed by nicotinate-nucleotide adenylyltransferase: C5Q97_19795.
5) Deamino-NAD+ => NAD+. ATP + Deamino-NAD+ + L-Glutamine + H2O <=> AMP + Diphosphate + NAD+ + L-Glutamate (R00257, EC 6.3.5.1). Catalysed by NAD+ synthase (glutamine-hydrolysing): C5Q97_15560.

Pantothenate biosynthesis, valine/L-aspartate => pantothenate (module M00119, complete in this genome):
1) L-Valine <=> 3-Methyl-2-oxobutanoic acid. L-Valine + 2-Oxoglutarate <=> 3-Methyl-2-oxobutanoic acid + L-Glutamate (R01214, EC 2.6.1.42). Catalysed by branched-chain amino acid aminotransferase: C5Q97_11440.
2) 3-Methyl-2-oxobutanoic acid => 2-Dehydropantoate. 5,10-Methylenetetrahydrofolate + 3-Methyl-2-oxobutanoic acid + H2O <=> Tetrahydrofolate + 2-Dehydropantoate (R01226, EC 2.1.2.11). Catalysed by 3-methyl-2-oxobutanoate hydroxymethyltransferase: panB (C5Q97_18190).
3) 2-Dehydropantoate => (R)-Pantoate. (R)-Pantoate + NADP+ <=> 2-Dehydropantoate + NADPH + H+ (R02472, EC 1.1.1.169). Catalysed by 2-dehydropantoate 2-reductase: C5Q97_19825.
4) New starting compound: L-Aspartate => beta-Alanine. L-Aspartate <=> beta-Alanine + CO2 (R00489, EC 4.1.1.11). Catalysed by aspartate 1-decarboxylase: C5Q97_14300.
5) (R)-Pantoate + beta-Alanine => Pantothenate. ATP + (R)-Pantoate + beta-Alanine <=> AMP + Diphosphate + Pantothenate (R02473, EC 6.3.2.1). Catalysed by pantoate--beta-alanine ligase: C5Q97_11435.

Coenzyme A biosynthesis, pantothenate => CoA (module M00120, complete in this genome):
1) Pantothenate => D-4'-Phosphopantothenate. ATP + Pantothenate <=> ADP + D-4'-Phosphopantothenate (R03018, EC 2.7.1.33). Catalysed by type III pantothenate kinase: C5Q97_12855.
2) D-4'-Phosphopantothenate => (R)-4'-Phosphopantothenoyl-L-cysteine. CTP + D-4'-Phosphopantothenate + L-Cysteine <=> CMP + Diphosphate + (R)-4'-Phosphopantothenoyl-L-cysteine (R04231, EC 6.3.2.5). Catalysed by phosphopantothenoylcysteine decarboxylase / phosphopantothenate---cysteine ligase: C5Q97_14015.
3) (R)-4'-Phosphopantothenoyl-L-cysteine => Pantetheine 4'-phosphate. (R)-4'-Phosphopantothenoyl-L-cysteine <=> Pantetheine 4'-phosphate + CO2 (R03269, EC 4.1.1.36). Catalysed by phosphopantothenoylcysteine decarboxylase / phosphopantothenate---cysteine ligase: C5Q97_14015.
4) Pantetheine 4'-phosphate => Dephospho-CoA. ATP + Pantetheine 4'-phosphate <=> Diphosphate + Dephospho-CoA (R03035, EC 2.7.7.3). Catalysed by pantetheine-phosphate adenylyltransferase: C5Q97_12165.
5) Dephospho-CoA => CoA. ATP + Dephospho-CoA <=> ADP + CoA (R00130, EC 2.7.1.24). Catalysed by dephospho-CoA kinase: coaE (C5Q97_17750).

Biotin biosynthesis, pimeloyl-ACP/CoA => biotin (module M00123, complete in this genome):
1) Pimeloyl-[acyl-carrier protein] => 8-Amino-7-oxononanoate. Pimeloyl-[acyl-carrier protein] + L-Alanine <=> 8-Amino-7-oxononanoate + Acyl-carrier protein + CO2 (R10124, EC 2.3.1.47). Catalysed by 8-amino-7-oxononanoate synthase: C5Q97_15755.
2) New starting compound: Pimeloyl-CoA => 8-Amino-7-oxononanoate. Pimeloyl-CoA + L-Alanine <=> 8-Amino-7-oxononanoate + CoA + CO2 (R03210, EC 2.3.1.47). Catalysed by 8-amino-7-oxononanoate synthase: C5Q97_15755.
3) 8-Amino-7-oxononanoate => 7,8-Diaminononanoate. S-Adenosyl-L-methionine + 8-Amino-7-oxononanoate <=> S-Adenosyl-4-methylthio-2-oxobutanoate + 7,8-Diaminononanoate (R03231, EC 2.6.1.62). Catalysed by adenosylmethionine---8-amino-7-oxononanoate aminotransferase: bioA (C5Q97_15775).
4) 7,8-Diaminononanoate => Dethiobiotin. ATP + 7,8-Diaminononanoate + CO2 <=> ADP + Orthophosphate + Dethiobiotin (R03182, EC 6.3.3.3). Catalysed by dethiobiotin synthetase: C5Q97_15770.
5) Dethiobiotin => Biotin. Dethiobiotin + Sulfur donor + 2 S-Adenosyl-L-methionine + 2 e- + 2 H+ <=> Biotin + 2 L-Methionine + 2 5'-Deoxyadenosine (R01078, EC 2.8.1.6). Catalysed by biotin synthase: C5Q97_09485, bioB (C5Q97_15750).

Riboflavin biosynthesis, plants and bacteria, GTP => riboflavin/FMN/FAD (module M00125, partly present):
1) GTP => 2,5-Diamino-6-(5-phospho-D-ribosylamino)pyrimidin-4(3H)-one. GTP + 4 H2O <=> Formate + 2,5-Diamino-6-(5-phospho-D-ribosylamino)pyrimidin-4(3H)-one + 2 Orthophosphate (R00425, EC 3.5.4.25). Catalysed by 3,4-dihydroxy 2-butanone 4-phosphate synthase / GTP cyclohydrolase II: ribB (C5Q97_08455), C5Q97_17455.
2) 2,5-Diamino-6-(5-phospho-D-ribosylamino)pyrimidin-4(3H)-one => 5-Amino-6-(5'-phosphoribosylamino)uracil. 2,5-Diamino-6-(5-phospho-D-ribosylamino)pyrimidin-4(3H)-one + H2O <=> 5-Amino-6-(5'-phosphoribosylamino)uracil + Ammonia (R03459, EC 3.5.4.26). Catalysed by diaminohydroxyphosphoribosylaminopyrimidine deaminase / 5-amino-6-(5-phosphoribosylamino)uracil reductase: ribD (C5Q97_11515).
3) 5-Amino-6-(5'-phosphoribosylamino)uracil => 5-Amino-6-(5'-phospho-D-ribitylamino)uracil. 5-Amino-6-(5'-phospho-D-ribitylamino)uracil + NADP+ <=> 5-Amino-6-(5'-phosphoribosylamino)uracil + NADPH + H+ (R03458, EC 1.1.1.193). Catalysed by diaminohydroxyphosphoribosylaminopyrimidine deaminase / 5-amino-6-(5-phosphoribosylamino)uracil reductase: ribD.
4) 5-Amino-6-(5'-phospho-D-ribitylamino)uracil => 5-Amino-6-(1-D-ribitylamino)uracil. Reaction R07280. No gene is listed for this step.
5) New starting compound: D-Ribulose 5-phosphate => L-3,4-Dihydroxybutan-2-one 4-phosphate. D-Ribulose 5-phosphate <=> L-3,4-Dihydroxybutan-2-one 4-phosphate + Formate (R07281, EC 4.1.99.12). Catalysed by 3,4-dihydroxy 2-butanone 4-phosphate synthase: ribB; 3,4-dihydroxy 2-butanone 4-phosphate synthase / GTP cyclohydrolase II: ribB, C5Q97_17455.
6) 5-Amino-6-(1-D-ribitylamino)uracil + L-3,4-Dihydroxybutan-2-one 4-phosphate => 6,7-Dimethyl-8-(D-ribityl)lumazine. 5-Amino-6-(1-D-ribitylamino)uracil + L-3,4-Dihydroxybutan-2-one 4-phosphate <=> 6,7-Dimethyl-8-(D-ribityl)lumazine + 2 H2O + Orthophosphate (R04457, EC 2.5.1.78). Catalysed by 6,7-dimethyl-8-ribityllumazine synthase: C5Q97_11500.
7) 6,7-Dimethyl-8-(D-ribityl)lumazine => Riboflavin. 2 6,7-Dimethyl-8-(D-ribityl)lumazine <=> Riboflavin + 5-Amino-6-(1-D-ribitylamino)uracil (R00066, EC 2.5.1.9). Catalysed by riboflavin synthase: C5Q97_11520.
8) Riboflavin => FMN. ATP + Riboflavin <=> ADP + FMN (R00549, EC 2.7.1.26). Catalysed by riboflavin kinase / FMN adenylyltransferase: ribF (C5Q97_12160).
9) FMN => FAD. ATP + FMN <=> Diphosphate + FAD (R00161, EC 2.7.7.2). Catalysed by riboflavin kinase / FMN adenylyltransferase: ribF.

Cobalamin biosynthesis, anaerobic, uroporphyrinogen III => sirohydrochlorin => cobyrinate a,c-diamide (module M00924, partly present):
1) Uroporphyrinogen III => Precorrin 2. Reaction R03194. No gene is listed for this step.
2) Precorrin 2 => Sirohydrochlorin. Reaction R03947. No gene is listed for this step.
3) Sirohydrochlorin => Cobalt-sirohydrochlorin. Sirohydrochlorin + Cobalt ion <=> Cobalt-sirohydrochlorin + 2 H+ (R05807, EC 4.99.1.3). Catalysed by sirohydrochlorin cobaltochelatase: C5Q97_14600.
4) Cobalt-sirohydrochlorin => Cobalt-factor III. Cobalt-sirohydrochlorin + S-Adenosyl-L-methionine <=> Cobalt-factor III + S-Adenosyl-L-homocysteine (R05808, EC 2.1.1.151). Catalysed by precorrin-2/cobalt-factor-2 C20-methyltransferase: cobI (C5Q97_14605).
5) Cobalt-factor III => Cobalt-precorrin 4. S-Adenosyl-L-methionine + Cobalt-factor III + Reduced acceptor <=> S-Adenosyl-L-homocysteine + Cobalt-precorrin 4 + Acceptor (R11580, EC 2.1.1.272). Catalysed by precorrin-3B C17-methyltransferase / cobalt-factor III methyltransferase: cobJ (C5Q97_14645).
6) Cobalt-precorrin 4 => Cobalt-precorrin 5A. Reaction R05810. No gene is listed for this step.
7) Cobalt-precorrin 5A => Cobalt-precorrin 5B. Reaction R07772. No gene is listed for this step.
8) Cobalt-precorrin 5B => Cobalt-precorrin 6. Cobalt-precorrin 5B + S-Adenosyl-L-methionine <=> Cobalt-precorrin 6 + S-Adenosyl-L-homocysteine (R07773, EC 2.1.1.195). Catalysed by cobalt-precorrin-5B (C1)-methyltransferase: C5Q97_14630.
9) Cobalt-precorrin 6 => Cobalt-dihydro-precorrin 6. Reaction R05812. No gene is listed for this step.
10) Cobalt-dihydro-precorrin 6 => Cobalt-precorrin 7. Cobalt-dihydro-precorrin 6 + S-Adenosyl-L-methionine <=> Cobalt-precorrin 7 + S-Adenosyl-L-homocysteine + CO2 (R07774, EC 2.1.1.196). Catalysed by precorrin-6B C5,15-methyltransferase / cobalt-precorrin-6B C5,C15-methyltransferase: C5Q97_14635.
11) Cobalt-precorrin 7 => Cobalt-precorrin 8. Cobalt-precorrin 7 + S-Adenosyl-L-methionine <=> Cobalt-precorrin 8 + S-Adenosyl-L-homocysteine (R07775, EC 2.1.1.289). Catalysed by precorrin-6B C5,15-methyltransferase / cobalt-precorrin-6B C5,C15-methyltransferase: C5Q97_14635.
12) Cobalt-precorrin 8 <=> Cobyrinate (R05814, EC 5.4.99.60). Catalysed by precorrin-8X/cobalt-precorrin-8 methylmutase: C5Q97_14625.
13) Cobyrinate => Cob(II)yrinate a,c diamide. Cobyrinate + 2 L-Glutamine + 2 ATP + 2 H2O <=> Cob(II)yrinate a,c diamide + 2 L-Glutamate + 2 ADP + 2 Orthophosphate (R05815, EC 6.3.5.11). Catalysed by cobyrinic acid a,c-diamide synthase: C5Q97_14650.

De novo pyrimidine biosynthesis, glutamine (+ PRPP) => UMP (module M00051, partly present):
1) L-Glutamine => Carbamoyl phosphate. 2 ATP + L-Glutamine + HCO3- + H2O <=> 2 ADP + Orthophosphate + L-Glutamate + Carbamoyl phosphate (R00575, EC 6.3.5.5). Catalysed by carbamoyl-phosphate synthase large subunit: C5Q97_11060, carB (C5Q97_19850); carbamoyl-phosphate synthase small subunit: C5Q97_19860.
2) Carbamoyl phosphate => N-Carbamoyl-L-aspartate. Carbamoyl phosphate + L-Aspartate <=> Orthophosphate + N-Carbamoyl-L-aspartate (R01397, EC 2.1.3.2). Catalysed by aspartate carbamoyltransferase catalytic subunit: C5Q97_12640.
3) N-Carbamoyl-L-aspartate => (S)-Dihydroorotate. (S)-Dihydroorotate + H2O <=> N-Carbamoyl-L-aspartate (R01993, EC 3.5.2.3). Catalysed by dihydroorotase: C5Q97_12635.
4) (S)-Dihydroorotate => Orotate. (S)-Dihydroorotate + NAD+ <=> Orotate + H+ + NADH (R01869, EC 1.3.1.14). Catalysed by dihydroorotate dehydrogenase electron transfer subunit: C5Q97_14235; dihydroorotate dehydrogenase (NAD+) catalytic subunit: C5Q97_14240.
5) Orotate + 5-Phospho-alpha-D-ribose 1-diphosphate => Orotidine 5'-phosphate. Orotidine 5'-phosphate + Diphosphate <=> Orotate + 5-Phospho-alpha-D-ribose 1-diphosphate (R01870, EC 2.4.2.10). Catalysed by orotate phosphoribosyltransferase: C5Q97_12975.
6) Orotidine 5'-phosphate => UMP. Orotidine 5'-phosphate <=> UMP + CO2 (R00965, EC 4.1.1.23). Catalysed by orotidine-5'-phosphate decarboxylase: pyrF (C5Q97_18160).

Pimeloyl-ACP biosynthesis, BioC-BioH pathway, malonyl-ACP => pimeloyl-ACP (module M00572, partly present):
1) Malonyl-[acyl-carrier protein] => Malonyl-[acp] methyl ester. S-Adenosyl-L-methionine + Malonyl-[acyl-carrier protein] <=> S-Adenosyl-L-homocysteine + Malonyl-[acp] methyl ester (R09543, EC 2.1.1.197). Catalysed by malonyl-CoA O-methyltransferase: bioC (C5Q97_15765).
2) Malonyl-[acp] methyl ester => 3-Ketoglutaryl-[acp] methyl ester. Malonyl-[acp] methyl ester + Malonyl-[acyl-carrier protein] <=> 3-Ketoglutaryl-[acp] methyl ester + CO2 + Acyl-carrier protein (R10115, EC 2.3.1.179, 2.3.1.41). Catalysed by 3-oxoacyl-[acyl-carrier-protein] synthase I: C5Q97_00370; 3-oxoacyl-[acyl-carrier-protein] synthase II: fabF (C5Q97_15375).
3) 3-Ketoglutaryl-[acp] methyl ester => 3-Hydroxyglutaryl-[acp] methyl ester. 3-Ketoglutaryl-[acp] methyl ester + NADPH + H+ <=> 3-Hydroxyglutaryl-[acp] methyl ester + NADP+ (R10116, EC 1.1.1.100). Catalysed by 3-oxoacyl-[acyl-carrier protein] reductase: C5Q97_03820, C5Q97_04050, C5Q97_04600, C5Q97_07520, C5Q97_11750, C5Q97_15365.
4) 3-Hydroxyglutaryl-[acp] methyl ester => Enoylglutaryl-[acp] methyl ester. Reaction R10117. No gene is listed for this step.
5) Enoylglutaryl-[acp] methyl ester => Glutaryl-[acp] methyl ester. Reaction R10118. No gene is listed for this step.
6) Glutaryl-[acp] methyl ester => 3-Ketopimeloyl-[acp] methyl ester. Glutaryl-[acp] methyl ester + Malonyl-[acyl-carrier protein] <=> 3-Ketopimeloyl-[acp] methyl ester + CO2 + Acyl-carrier protein (R10119, EC 2.3.1.179, 2.3.1.41). Catalysed by 3-oxoacyl-[acyl-carrier-protein] synthase I: C5Q97_00370; 3-oxoacyl-[acyl-carrier-protein] synthase II: fabF.
7) 3-Ketopimeloyl-[acp] methyl ester => 3-Hydroxypimeloyl-[acp] methyl ester. 3-Ketopimeloyl-[acp] methyl ester + NADPH + H+ <=> 3-Hydroxypimeloyl-[acp] methyl ester + NADP+ (R10120, EC 1.1.1.100). Catalysed by 3-oxoacyl-[acyl-carrier protein] reductase: C5Q97_03820, C5Q97_04050, C5Q97_04600, C5Q97_07520, C5Q97_11750, C5Q97_15365.
8) 3-Hydroxypimeloyl-[acp] methyl ester => Enoylpimeloyl-[acp] methyl ester. Reaction R10121. No gene is listed for this step.
9) Enoylpimeloyl-[acp] methyl ester => Pimeloyl-[acyl-carrier protein] methyl ester. Reaction R10122. No gene is listed for this step.
10) Pimeloyl-[acyl-carrier protein] methyl ester => Pimeloyl-[acyl-carrier protein]. Pimeloyl-[acyl-carrier protein] methyl ester + H2O <=> Pimeloyl-[acyl-carrier protein] + Methanol (R09725, EC 3.1.1.85). Catalysed by pimeloyl-[acyl-carrier protein] methyl ester esterase: C5Q97_15760.

Adenine ribonucleotide biosynthesis, IMP => ADP,ATP (module M00049, partly present):
1) IMP => N6-(1,2-Dicarboxyethyl)-AMP. GTP + IMP + L-Aspartate <=> GDP + Orthophosphate + N6-(1,2-Dicarboxyethyl)-AMP (R01135, EC 6.3.4.4). Catalysed by adenylosuccinate synthase: C5Q97_16505.
2) N6-(1,2-Dicarboxyethyl)-AMP => AMP. N6-(1,2-Dicarboxyethyl)-AMP <=> Fumarate + AMP (R01083, EC 4.3.2.2). Catalysed by adenylosuccinate lyase: C5Q97_13470.
3) AMP => ADP. ATP + AMP <=> 2 ADP (R00127, EC 2.7.4.3). Catalysed by adenylate kinase: C5Q97_11685.
4) ADP => ATP. Reaction R00331. No gene is listed for this step.

Pyrimidine ribonucleotide biosynthesis, UMP => UDP/UTP,CDP/CTP (module M00052, partly present):
1) UMP <=> UDP. ATP + UMP <=> ADP + UDP (R00158, EC 2.7.4.22). Catalysed by uridylate kinase: C5Q97_10940.
2) UDP <=> UTP. Reaction R00156. No gene is listed for this step.
3) UTP => CTP. ATP + UTP + Ammonia <=> ADP + Orthophosphate + CTP (R00571, EC 6.3.4.2). Catalysed by CTP synthase: pyrG (C5Q97_19855). Alternatively: ATP + UTP + L-Glutamine + H2O <=> ADP + Orthophosphate + CTP + L-Glutamate (R00573, EC 6.3.4.2). Catalysed by CTP synthase: pyrG.
4) CTP <=> CDP. Reaction R00570. No gene is listed for this step.

C1-unit interconversion, prokaryotes (module M00140, partly present):
1) Tetrahydrofolate => 5,10-Methylenetetrahydrofolate. 5,10-Methylenetetrahydrofolate + Glycine + H2O <=> Tetrahydrofolate + L-Serine (R00945, EC 2.1.2.1). Catalysed by glycine hydroxymethyltransferase: C5Q97_14555.
2) 5,10-Methylenetetrahydrofolate <=> 5,10-Methenyltetrahydrofolate. 5,10-Methylenetetrahydrofolate + NADP+ <=> 5,10-Methenyltetrahydrofolate + NADPH (R01220, EC 1.5.1.5). Catalysed by methylenetetrahydrofolate dehydrogenase (NADP+) / methenyltetrahydrofolate cyclohydrolase: C5Q97_16725.
3) 5,10-Methenyltetrahydrofolate <=> 10-Formyltetrahydrofolate. 5,10-Methenyltetrahydrofolate + H2O <=> 10-Formyltetrahydrofolate + H+ (R01655, EC 3.5.4.9). Catalysed by methylenetetrahydrofolate dehydrogenase (NADP+) / methenyltetrahydrofolate cyclohydrolase: C5Q97_16725.
4) 10-Formyltetrahydrofolate => Tetrahydrofolate. Reaction R00943. No gene is listed for this step.

Lipoic acid biosynthesis, plants and bacteria, octanoyl-ACP => dihydrolipoyl-E2/H (module M00881, partly present):
1) Octanoyl-[acp] => [Lipoyl-carrier protein E2]-N6-octanoyl-L-lysine. Reaction R12427. No gene is listed for this step.
2) [Lipoyl-carrier protein E2]-N6-octanoyl-L-lysine => Enzyme N6-(dihydrolipoyl)lysine. [Lipoyl-carrier protein E2]-N6-octanoyl-L-lysine + [Fe-S] cluster scaffold protein carrying a [4Fe-4S]2+ cluster + 2 S-Adenosyl-L-methionine + 2 Reduced [2Fe-2S] ferredoxin + 8 H+ <=> Enzyme N6-(dihydrolipoyl)lysine + [Fe-S] cluster scaffold protein + 2 Hydrogen sulfide + 4 Fe2+ + 2 L-Methionine + 2 5'-Deoxyadenosine + 2 Oxidized [2Fe-2S] ferredoxin (R12423, EC 2.8.1.8). Catalysed by lipoyl synthase: lipA (C5Q97_00375).
3) From the substrate of step 1: Octanoyl-[acp] => [Glycine cleavage system H]-N6-octanoyl-L-lysine. Octanoyl-[acp] + Glycine cleavage system H <=> [Glycine cleavage system H]-N6-octanoyl-L-lysine + Acyl-carrier protein (R12428, EC 2.3.1.181). Catalysed by lipoyl(octanoyl) transferase: C5Q97_00910.
4) [Glycine cleavage system H]-N6-octanoyl-L-lysine => Dihydrolipoylprotein. [Glycine cleavage system H]-N6-octanoyl-L-lysine + [Fe-S] cluster scaffold protein carrying a [4Fe-4S]2+ cluster + 2 S-Adenosyl-L-methionine + 2 Reduced [2Fe-2S] ferredoxin + 8 H+ <=> Dihydrolipoylprotein + [Fe-S] cluster scaffold protein + 2 Hydrogen sulfide + 4 Fe2+ + 2 L-Methionine + 2 5'-Deoxyadenosine + 2 Oxidized [2Fe-2S] ferredoxin (R12424, EC 2.8.1.8). Catalysed by lipoyl synthase: lipA.

Further reactions:
* Precorrin 2 => Precorrin 3A. S-Adenosyl-L-methionine + Precorrin 2 <=> S-Adenosyl-L-homocysteine + Precorrin 3A + H+ (R03948, EC 2.1.1.130). Catalysed by precorrin-2/cobalt-factor-2 C20-methyltransferase: cobI.
* Precorrin 3B => Precorrin 4. S-Adenosyl-L-methionine + Precorrin 3B <=> S-Adenosyl-L-homocysteine + Precorrin 4 (R05180, EC 2.1.1.131). Catalysed by precorrin-3B C17-methyltransferase / cobalt-factor III methyltransferase: cobJ.
* Precorrin 6Y => Precorrin 8X. 2 S-Adenosyl-L-methionine + Precorrin 6Y <=> 2 S-Adenosyl-L-homocysteine + Precorrin 8X + CO2 (R05149, EC 2.1.1.132). Catalysed by precorrin-6B C5,15-methyltransferase / cobalt-precorrin-6B C5,C15-methyltransferase: C5Q97_14635.
* Precorrin 8X <=> Hydrogenobyrinate (R05177, EC 5.4.99.61). Catalysed by precorrin-8X/cobalt-precorrin-8 methylmutase: C5Q97_14625.
* Hydrogenobyrinate => Hydrogenobyrinate a,c diamide. Hydrogenobyrinate + 2 L-Glutamine + 2 ATP + 2 H2O <=> Hydrogenobyrinate a,c diamide + 2 Orthophosphate + 2 L-Glutamate + 2 ADP (R05224, EC 6.3.5.9). Catalysed by cobyrinic acid a,c-diamide synthase: C5Q97_14650.
* Hydrogenobyrinate a,c diamide => Cob(II)yrinate a,c diamide. Hydrogenobyrinate a,c diamide + Cobalt ion + ATP + H2O <=> Cob(II)yrinate a,c diamide + Orthophosphate + ADP + H+ (R05227, EC 6.6.1.2). Catalysed by cobaltochelatase CobN: C5Q97_06100.
* L-Glutamate => L-Glutamyl-tRNA(Glu). tRNA(Glu) + L-Glutamate + ATP <=> L-Glutamyl-tRNA(Glu) + Diphosphate + AMP (R05578, EC 6.1.1.17). Catalysed by glutamyl-tRNA synthetase: C5Q97_06390, C5Q97_15455.
* Uroporphyrinogen III => Coproporphyrinogen III. Uroporphyrinogen III <=> Coproporphyrinogen III + 4 CO2 (R03197, EC 4.1.1.37). Catalysed by uroporphyrinogen decarboxylase: C5Q97_00680, C5Q97_03565, C5Q97_09280, C5Q97_10850, C5Q97_15075, C5Q97_15235.
* L-Formylkynurenine => L-Kynurenine. L-Formylkynurenine + H2O <=> Formate + L-Kynurenine (R01959, EC 3.5.1.9). Catalysed by arylformamidase: C5Q97_20570.
* D-Fructose 6-phosphate => D-Mannose 6-phosphate. D-Mannose 6-phosphate <=> D-Fructose 6-phosphate (R00772, EC 5.3.1.8). Catalysed by mannose-6-phosphate isomerase: C5Q97_06620, C5Q97_09860, C5Q97_11215.
* 7,8-Dihydroneopterin => 6-(Hydroxymethyl)-7,8-dihydropterin. 7,8-Dihydroneopterin <=> Glycolaldehyde + 6-(Hydroxymethyl)-7,8-dihydropterin (R03504, EC 4.1.2.25). Catalysed by 7,8-dihydroneopterin aldolase/epimerase/oxygenase: folB (C5Q97_09425).
* 6-(Hydroxymethyl)-7,8-dihydropterin => Dihydropteroate. 6-(Hydroxymethyl)-7,8-dihydropterin + 4-Aminobenzoate <=> Dihydropteroate + H2O (R03066, EC 2.5.1.15). Catalysed by dihydropteroate synthase: folP (C5Q97_09800).
* 6-Hydroxymethyl-7,8-dihydropterin diphosphate => Dihydropteroate. 6-Hydroxymethyl-7,8-dihydropterin diphosphate + 4-Aminobenzoate <=> Diphosphate + Dihydropteroate (R03067, EC 2.5.1.15). Catalysed by dihydropteroate synthase: folP.
* Dihydropteroate => Dihydrofolate. ATP + Dihydropteroate + L-Glutamate <=> ADP + Orthophosphate + Dihydrofolate (R02237, EC 6.3.2.12, 6.3.2.17). Catalysed by dihydrofolate synthase / folylpolyglutamate synthase: C5Q97_14970.
* D-Glucose 1-phosphate => UDP-glucose. UTP + D-Glucose 1-phosphate <=> Diphosphate + UDP-glucose (R00289, EC 2.7.7.9). Catalysed by UTP--glucose-1-phosphate uridylyltransferase: galU (C5Q97_20055).
* UDP-glucose => UDP-glucuronate. UDP-glucose + H2O + 2 NAD+ <=> UDP-glucuronate + 2 NADH + 2 H+ (R00286, EC 1.1.1.22). Catalysed by UDPglucose 6-dehydrogenase: C5Q97_01400.
* beta-D-Glucuronoside => D-Glucuronate. H2O + beta-D-Glucuronoside <=> D-Glucuronate + Alcohol (R01478, EC 3.2.1.31). Catalysed by beta-glucuronidase: C5Q97_18465, C5Q97_21415.
* 4-Phospho-D-erythronate <=> 2-Oxo-3-hydroxy-4-phosphobutanoate. 4-Phospho-D-erythronate + NAD+ <=> 2-Oxo-3-hydroxy-4-phosphobutanoate + NADH + H+ (R04210, EC 1.1.1.290). Catalysed by erythronate-4-phosphate dehydrogenase: C5Q97_12350.
* 2-Oxo-3-hydroxy-4-phosphobutanoate <=> O-Phospho-4-hydroxy-L-threonine. O-Phospho-4-hydroxy-L-threonine + 2-Oxoglutarate <=> 2-Oxo-3-hydroxy-4-phosphobutanoate + L-Glutamate (R05085, EC 2.6.1.52). Catalysed by phosphoserine aminotransferase: C5Q97_21120.
* 3-Amino-2-oxopropyl phosphate => Pyridoxine phosphate. 3-Amino-2-oxopropyl phosphate + 1-Deoxy-D-xylulose 5-phosphate <=> Pyridoxine phosphate + Orthophosphate + 2 H2O (R05838, EC 2.6.99.2). Catalysed by pyridoxine 5-phosphate synthase: C5Q97_11530.
* Thiamin monophosphate => Thiamine. Thiamin monophosphate + H2O <=> Thiamine + Orthophosphate (R02135, EC 3.1.3.1). Catalysed by alkaline phosphatase: C5Q97_05120, C5Q97_11795, C5Q97_15055.
* 3-Aminopropanal => beta-Alanine. 3-Aminopropanal + NAD+ + H2O <=> beta-Alanine + NADH + H+ (R00904, EC 1.2.1.3). Catalysed by aldehyde dehydrogenase (NAD+): C5Q97_16295.
* 8-Amino-7-(carboxyamino)nonanoate => Dethiobiotin. 8-Amino-7-(carboxyamino)nonanoate + ATP <=> Dethiobiotin + ADP + Orthophosphate (R12934, EC 6.3.3.3). Catalysed by dethiobiotin synthetase: C5Q97_15770.
* L-Glutamate => gamma-L-Glutamyl-L-cysteine. ATP + L-Glutamate + L-Cysteine <=> ADP + Orthophosphate + gamma-L-Glutamyl-L-cysteine (R00894, EC 6.3.2.2). Catalysed by glutamate---cysteine ligase: C5Q97_02225.
* 7,8-Dihydroneopterin 3'-triphosphate => 7,8-Dihydroneopterin. 7,8-Dihydroneopterin 3'-triphosphate + 3 H2O <=> 7,8-Dihydroneopterin + 3 Orthophosphate (R04620, EC 3.1.3.1). Catalysed by alkaline phosphatase: C5Q97_05120, C5Q97_11795, C5Q97_15055.
* Phylloquinone => Phylloquinol. Phylloquinone + NADH + H+ <=> Phylloquinol + NAD+ (R03816, EC 1.6.5.2). Catalysed by NAD(P)H dehydrogenase (quinone): C5Q97_15780, C5Q97_18115.
* GTP => 7,8-Dihydroneopterin 3'-triphosphate. GTP + H2O <=> 7,8-Dihydroneopterin 3'-triphosphate + Formate (R00424, EC 3.5.4.16). Catalysed by GTP cyclohydrolase IA: folE (C5Q97_03935).
* 7,8-Dihydroneopterin 3'-triphosphate => 6-Pyruvoyltetrahydropterin. 7,8-Dihydroneopterin 3'-triphosphate <=> 6-Pyruvoyltetrahydropterin + Triphosphate (R04286, EC 4.2.3.12). Catalysed by 6-pyruvoyltetrahydropterin/6-carboxytetrahydropterin synthase: queD (C5Q97_07445).
* 4-Methyl-5-(2-phosphooxyethyl)thiazole + 4-Amino-5-hydroxymethyl-2-methylpyrimidine diphosphate => Thiamin monophosphate. 4-Amino-5-hydroxymethyl-2-methylpyrimidine diphosphate + 4-Methyl-5-(2-phosphooxyethyl)thiazole <=> Diphosphate + Thiamin monophosphate (R03223, EC 2.5.1.3). Catalysed by thiamine-phosphate pyrophosphorylase: thiE.
* Menaquinone => Menaquinol. Menaquinone + H+ + NADH <=> Menaquinol + NAD+ (R02964, EC 1.6.5.2). Catalysed by NAD(P)H dehydrogenase (quinone): C5Q97_15780, C5Q97_18115.
* NAD+ => NADP+. ATP + NAD+ <=> ADP + NADP+ (R00104, EC 2.7.1.23). Catalysed by NAD+ kinase: C5Q97_05485.
* Tetrahydrofolate <=> THF-L-glutamate. ATP + Tetrahydrofolate + L-Glutamate <=> ADP + Orthophosphate + THF-L-glutamate (R00942, EC 6.3.2.17). Catalysed by dihydrofolate synthase / folylpolyglutamate synthase: C5Q97_14970.
* UDP-glucuronate <=> UDP-D-galacturonate (R01385, EC 5.1.3.6). Catalysed by UDP-glucuronate 4-epimerase: C5Q97_06470.
* 4-Amino-5-hydroxymethyl-2-methylpyrimidine => 4-Amino-2-methyl-5-(phosphooxymethyl)pyrimidine. ATP + 4-Amino-5-hydroxymethyl-2-methylpyrimidine <=> ADP + 4-Amino-2-methyl-5-(phosphooxymethyl)pyrimidine (R03471, EC 2.7.1.49). Catalysed by hydroxymethylpyrimidine/phosphomethylpyrimidine kinase: thiD.
* Enzyme N6-(dihydrolipoyl)lysine <=> Enzyme N6-(lipoyl)lysine. Enzyme N6-(dihydrolipoyl)lysine + NAD+ <=> Enzyme N6-(lipoyl)lysine + NADH + H+ (R07618, EC 1.8.1.4). Catalysed by dihydrolipoyl dehydrogenase: lpdA (C5Q97_13665).
* L-Methionine => S-Adenosyl-L-methionine. Orthophosphate + Diphosphate + S-Adenosyl-L-methionine <=> ATP + L-Methionine + H2O (R00177, EC 2.5.1.6). Catalysed by S-adenosylmethionine synthetase: C5Q97_04190, C5Q97_11455.
* Cob(I)alamin => Cobamide coenzyme. ATP + Cob(I)alamin <=> Triphosphate + Cobamide coenzyme (R01492, EC 2.5.1.17). Catalysed by cob(I)alamin adenosyltransferase: C5Q97_14620.
* L-Cysteine => [Enzyme]-S-sulfanylcysteine. [Enzyme]-cysteine + L-Cysteine <=> [Enzyme]-S-sulfanylcysteine + L-Alanine (R07460, EC 2.8.1.7). Catalysed by cysteine desulfurase: C5Q97_09625, nifS (C5Q97_14955), C5Q97_14960.
* THF-polyglutamate <=> THF-polyglutamate. ATP + THF-polyglutamate(n) + L-Glutamate <=> ADP + Orthophosphate + THF-polyglutamate(n+1) (R04241, EC 6.3.2.17). Catalysed by dihydrofolate synthase / folylpolyglutamate synthase: C5Q97_14970.

Other genes on the map:
* folK (C5Q97_12515): 2-amino-4-hydroxy-6-hydroxymethyldihydropteridine diphosphokinase [K00950; EC 2.7.6.3]

Modules complete in this genome:
* Thiamine biosynthesis, prokaryotes, AIR (+ DXP/tyrosine) => TMP/TPP (M00127)
* NAD biosynthesis, aspartate => quinolinate => NAD (M00115)
* Pantothenate biosynthesis, valine/L-aspartate => pantothenate (M00119)
* Coenzyme A biosynthesis, pantothenate => CoA (M00120)
* Cobalamin biosynthesis, cobyrinate a,c-diamide => cobalamin (M00122)
* Biotin biosynthesis, pimeloyl-ACP/CoA => biotin (M00123)
